One subsystem of EMBL GEMs Porphyromonas somerae DSM 23386, a genome-scale metabolic model of Porphyromonas somerae DSM 23386: 5 reactions and 4 genes.
The model file names no subsystems; reactions are grouped by the subsystem or pathway that their identifiers have in BiGG, VMH, KEGG or MetaCyc, so a group may be only a fragment of its pathway.

reaction | equation | compartment | EC | gene rule | PMID
Histidase r | L-Histidine -> Ammonium + Urocanate | cytosol | 4.3.1.3 | WP_018027669.1 | -
Urocanase | H2O + Urocanate -> 4-Imidazolone-5-propanoate | cytosol | 4.2.1.49 | WP_026161628.1 | -
Imidazolonepropionase | H2O + 4-Imidazolone-5-propanoate -> H+ + N-Formimidoyl-L-glutamate | cytosol | 3.5.2.7 | WP_018027671.1 | -
N-Formyl-L-glutamate amidohydrolase | H2O + N-Formyl-L-glutamate -> Formate + L-Glutamate + 2 H+ | cytosol | 3.5.1.68 | - | -
Phosphoribosylpyrophosphate synthetase | ATP + Alpha-D-Ribose 5-phosphate <-> AMP + H+ + 5-Phospho-alpha-D-ribose 1-diphosphate | cytosol | 2.7.6.1 | WP_018027548.1 | -

Genes: WP_018027669.1, WP_018027671.1, WP_018027548.1, WP_026161628.1

Subsystem: Histidine metabolism